Cardiolipin Biosynthesis CL(22:5(7Z,10Z,13Z,16Z,19Z)/22:5(7Z,10Z,13Z,16Z,19Z)/16:0/22:5(4Z,7Z,10Z,13Z,16Z)) (SMP0255367)

Organism: Homo sapiens
Category: Metabolite Pathway / Metabolic

Summary:
Cardiolipin (CL) is an important component of the inner mitochondrial membrane where it constitutes about 20% of the total lipid composition. It is essential for the optimal function of numerous enzymes that are involved in mitochondrial energy metabolism (Wikipedia). Cardiolipin biosynthesis occurs mainly in the mitochondria, but there also exists an alternative synthesis route for CDP-diacylglycerol that takes place in the endoplasmic reticulum. This second route may supplement this pathway. All membrane-localized enzymes are coloured dark green in the image. First, dihydroxyacetone phosphate (or glycerone phosphate) from glycolysis is used by the cytosolic enzyme glycerol-3-phosphate dehydrogenase [NAD(+)] to synthesize sn-glycerol 3-phosphate. Second, the mitochondrial outer membrane enzyme glycerol-3-phosphate acyltransferase esterifies an acyl-group to the sn-1 position of sn-glycerol 3-phosphate to form 1-acyl-sn-glycerol 3-phosphate (lysophosphatidic acid or LPA). Third, the enzyme 1-acyl-sn-glycerol-3-phosphate acyltransferase converts LPA into phosphatidic acid (PA or 1,2-diacyl-sn-glycerol 3-phosphate) by esterifying an acyl-group to the sn-2 position of the glycerol backbone. PA is then transferred to the inner mitochondrial membrane to continue cardiolipin synthesis. Fourth, magnesium-dependent phosphatidate cytidylyltransferase catalyzes the conversion of PA into CDP-diacylglycerol. Fifth, CDP-diacylglycerol--glycerol-3-phosphate 3-phosphatidyltransferase synthesizes phosphatidylglycerophosphate (PGP). Sixth, phosphatidylglycerophosphatase and protein-tyrosine phosphatase dephosphorylates PGP to form phosphatidylglycerol (PG). Last, cardiolipin synthase catalyzes the synthesis of cardiolipin by transferring a phosphatidyl group from a second CDP-diacylglycerol to PG. It requires a divalent metal cation cofactor.

References:
PMID 16678169, PMID 21173190, PMID 22409430, PMID 18238778, PMID 16460752, PMID 24549054, PMID 7772607, PMID 14702039, PMID 17974005